Cysteine and methionine metabolism in Burkholderia pseudomallei (strain 1710b)
Subsystem of Path2Models BMID000000141029, a genome-scale metabolic model of Burkholderia pseudomallei (strain 1710b). It holds 40 reactions and 59 genes.
The model assigns no subsystems; reactions are grouped by the KEGG pathway of their KEGG reaction, so a group may be only a fragment of its pathway. Arrows are two-way because the pipeline did not curate directions.

1. L-serine hydro-lyase (adding homocysteine; L-cystathionine-forming), EC 4.2.1.22
   H2O + L-cystathionine dizwitterion <=> homocysteine zwitterion + L-serine  (intracellular)
   Genes: BURPS1710b_2647
   KEGG R01290

2. O4-succinyl-L-homoserine:hydrogen sulfide S-(3-amino-3-carboxypropyl)transferase, EC 2.5.1.-, 2.5.1.48, 4.2.99.9
   O-succinyl-L-homoserinate(1-) + hydrogen sulfide <=> homocysteine zwitterion + succinate(2-)  (intracellular)
   Genes: BURPS1710b_A0761 or BURPS1710b_A2511 or MetaCyc_GBYB_4559_MONOMER
   KEGG R01288

3. 5-Methyltetrahydrofolate:L-homocysteine S-methyltransferase, EC 2.1.1.13, 2.1.1.14
   L-methionine zwitterion + (6S)-5,6,7,8-tetrahydrofolate <=> homocysteine zwitterion + 5-methyltetrahydrofolate(2-)  (intracellular)
   Genes: BURPS1710b_0594 or BURPS1710b_0595 or BURPS1710b_3029 or MetaCyc_GBYB_594_MONOMER or MetaCyc_GBYB_595_MONOMER
   KEGG R00946

4. L-cystathionine L-homocysteine-lyase (deaminating; pyruvate-forming), EC 4.4.1.8
   H2O + L-cystathionine dizwitterion <=> homocysteine zwitterion + NH4(+) + pyruvate  (intracellular)
   Genes: BURPS1710b_2323 or MetaCyc_GBYB_2323_MONOMER
   KEGG R01286

5. 5-Methyltetrahydropteroyltri-L-glutamate:L-homocysteine S-methyltransferase, EC 2.1.1.14
   homocysteine zwitterion + 5-methyltetrahydropteroyltri-L-glutamate(4-) <=> tetrahydropteroyltri-L-glutamate(4-) + L-methionine zwitterion  (intracellular)
   Genes: BURPS1710b_3029 or BURPS1710b_0594 or BURPS1710b_0595 or MetaCyc_GBYB_3029_MONOMER
   KEGG R04405

6. R07396, EC 2.6.1.2, 2.6.1.42, 2.6.1.5, 2.6.1.57, 2.6.1.6, 2.6.1.73
   4-methylthio-2-oxobutanoate + L-glutamate <=> 2-oxoglutarate + L-methionine zwitterion  (intracellular)
   Genes: BURPS1710b_A1321 or BURPS1710b_A1919 or BURPS1710b_A2395
   KEGG R07396

7. L-cysteate:2-oxoglutarate aminotransferase, EC 2.6.1.1
   2-oxoglutarate + L-cysteate(1-) <=> 3-sulfonatopyruvate(2-) + L-glutamate  (intracellular)
   Genes: MetaCyc_GBYB_3104_MONOMER
   KEGG R02433

8. ATP:L-methionine S-adenosyltransferase, EC 2.5.1.6
   H2O + ATP + L-methionine zwitterion <=> diphosphate(3-) + S-adenosyl-L-methionine + phosphate  (intracellular)
   Genes: BURPS1710b_0395 or MetaCyc_GBYB_395_MONOMER
   KEGG R00177

9. S-Adenosyl-L-methionine:L-homocysteine S-methyltransferase, EC 2.1.1.-, 2.1.1.10
   H(+) + S-adenosyl-L-homocysteine + L-methionine zwitterion <=> homocysteine zwitterion + S-adenosyl-L-methionine  (intracellular)
   Genes: BURPS1710b_0594 or BURPS1710b_0595 or BURPS1710b_3029
   KEGG R00650

10. S-adenosyl-L-methionine carboxy-lyase [(5-deoxy-5-adenosyl)(3-aminopropyl)methylsulfonium-forming], EC 4.1.1.50
   H(+) + S-adenosyl-L-methionine <=> CO(2) + S-adenosylmethioninaminium  (intracellular)
   KEGG R00178

11. S-adenosylmethioninamine:putrescine 3-aminopropyltransferase, EC 2.5.1.16
   H(+) + spermidine(3+) + 5'-S-methyl-5'-thioadenosine <=> putrescine + S-adenosylmethioninaminium  (intracellular)
   Genes: BURPS1710b_3468 or BURPS1710b_A0114 or MetaCyc_GBYB_3912_MONOMER or MetaCyc_GBYB_3468_MONOMER
   KEGG R01920

12. S-adenosylmethioninamine:spermidine 3-aminopropyltransferase, EC 2.5.1.16, 2.5.1.22
   H(+) + 5'-S-methyl-5'-thioadenosine + spermine(4+) <=> spermidine(3+) + S-adenosylmethioninaminium  (intracellular)
   Genes: BURPS1710b_3468 or BURPS1710b_A0114
   KEGG R02869

13. S-Adenosyl-L-methionine:DNA (cytosine-5-)-methyltransferase, EC 2.1.1.37
   H(+) + a DNA 5-methylcytosine + S-adenosyl-L-homocysteine <=> DNA-Cytosines + S-adenosyl-L-methionine  (intracellular)
   Genes: MetaCyc_GBYB_4566_MONOMER or MetaCyc_GBYB_1670_MONOMER or MetaCyc_GBYB_3650_MONOMER
   KEGG R04858

14. S-Adenosyl-L-homocysteine hydrolase, EC 3.3.1.1
   S-adenosyl-L-homocysteine + H2O <=> homocysteine zwitterion + adenosine  (intracellular)
   Genes: BURPS1710b_0057 or MetaCyc_GBYB_57_MONOMER
   KEGG R00192

15. O-acetyl-L-homoserine acetate-lyase (L-homocysteine forming), EC 2.5.1.49
   H(+) + thioredoxin + trioxidosulfanidosulfate(1-) + O-acetyl-L-homoserine zwitterion <=> homocysteine zwitterion + thioredoxin disulfide + acetate + HSO(3)(-)  (intracellular)
   Genes: BURPS1710b_A2511 or BURPS1710b_A1713
   KEGG R02026

16. O3-acetyl-L-serine:hydrogen-sulfide 2-amino-2-carboxyethyltransferase, EC 2.5.1.47, 2.5.1.49, 2.5.1.65, 4.2.99.8
   acetate + L-cysteine zwitterion <=> O-acetyl-L-serine zwitterion + hydrogen sulfide  (intracellular)
   Genes: BURPS1710b_2157 or BURPS1710b_2647 or BURPS1710b_2984 or MetaCyc_GBYB_2157_MONOMER or MetaCyc_GBYB_2647_MONOMER or MetaCyc_GBYB_2984_MONOMER
   KEGG R00897

17. acetyl-CoA:L-serine O-acetyltransferase, EC 2.3.1.30
   CoA + O-acetyl-L-serine zwitterion <=> acetyl-CoA(4-) + L-serine  (intracellular)
   Genes: BURPS1710b_2686 or BURPS1710b_A0365 or BURPS1710b_A1547 or MetaCyc_GBYB_3267_MONOMER or MetaCyc_GBYB_4163_MONOMER or MetaCyc_GBYB_5345_MONOMER or MetaCyc_GBYB_2687_MONOMER
   KEGG R00586

18. Acetyl-CoA:L-homoserine O-acetyltransferase, EC 2.3.1.31
   CoA + O-acetyl-L-homoserine zwitterion <=> acetyl-CoA(4-) + L-homoserine zwitterion  (intracellular)
   Genes: BURPS1710b_0377 or MetaCyc_GBYB_377_MONOMER
   KEGG R01776

19. L-Homoserine:NAD+ oxidoreductase, EC 1.1.1.3
   H(+) + NADH(2-) + L-aspartate 4-semialdehyde <=> L-homoserine zwitterion + NAD(+)  (intracellular)
   Genes: BURPS1710b_2396
   KEGG R01773

20. L-homoserine:NADP+ oxidoreductase, EC 1.1.1.3
   H(+) + L-aspartate 4-semialdehyde + NADPH <=> L-homoserine zwitterion + NADP(+)  (intracellular)
   Genes: BURPS1710b_2396 or MetaCyc_GBYB_1838_MONOMER or MetaCyc_GBYB_2396_MONOMER
   KEGG R01775

21. L-Aspartate-4-semialdehyde:NADP+ oxidoreductase (phosphorylating), EC 1.2.1.11
   H(+) + 4-phosphonato-L-aspartic acid(2-) + NADPH <=> L-aspartate 4-semialdehyde + NADP(+) + phosphate  (intracellular)
   Genes: BURPS1710b_A0773 or MetaCyc_GBYB_4571_MONOMER
   KEGG R02291

22. L-Serine hydro-lyase, EC 4.3.1.17
   2-aminoacrylic acid + H2O <=> L-serine  (intracellular)
   Genes: BURPS1710b_0131 or BURPS1710b_A0396
   KEGG R00590

23. O3-Acetyl-L-serine acetate-lyase (adding hydrogen sulfide), EC 2.5.1.47, 2.5.1.48
   H(+) + S-sulfo-L-cysteine + acetate <=> trioxidosulfanidosulfate(1-) + O-acetyl-L-serine zwitterion  (intracellular)
   Genes: BURPS1710b_2984 or MetaCyc_GBYB_2157_MONOMER or MetaCyc_GBYB_2647_MONOMER or MetaCyc_GBYB_2984_MONOMER
   KEGG R03132

24. 3-Mercaptopyruvate:cyanide sulfurtransferase, EC 2.8.1.2
   pyruvate + trioxidosulfanidosulfate(1-) <=> 3-mercaptopyruvate + HSO(3)(-)  (intracellular)
   Genes: BURPS1710b_A0847
   KEGG R03105

25. D-cysteine sulfide-lyase (deaminating; pyruvate-forming), EC 4.4.1.15
   H2O + D-cysteine zwitterion <=> H(+) + NH4(+) + pyruvate + hydrogen sulfide  (intracellular)
   Genes: BURPS1710b_3094 or MetaCyc_GBYB_3094_MONOMER
   KEGG R01874

26. L-Cysteine hydrogen-sulfide-lyase (deaminating; pyruvate-forming), EC 4.1.99.1, 4.4.1.1, 4.4.1.8
   H2O + L-cysteine zwitterion <=> H(+) + NH4(+) + pyruvate + hydrogen sulfide  (intracellular)
   Genes: BURPS1710b_2323
   KEGG R00782

27. O-acetyl-L-homoserine:hydrogen sulfide S-(3-amino-3-carboxypropyl)transferase, EC 2.5.1.49, 4.2.99.10, 4.2.99.8
   O-acetyl-L-homoserine zwitterion + hydrogen sulfide <=> homocysteine zwitterion + acetate  (intracellular)
   Genes: BURPS1710b_A1713 or BURPS1710b_A2511 or MetaCyc_GBYB_5511_MONOMER
   KEGG R01287

28. O-Acetyl-L-homoserine succinate-lyase (adding cysteine), EC 2.5.1.48, 2.5.1.49, 4.2.99.9
   H(+) + acetate + L-cystathionine dizwitterion <=> L-cysteine zwitterion + O-acetyl-L-homoserine zwitterion  (intracellular)
   Genes: BURPS1710b_A2511
   KEGG R03217

29. O-Succinyl-L-homoserine succinate-lyase (adding cysteine), EC 2.5.1.48, 4.2.99.9
   H(+) + succinate(2-) + L-cystathionine dizwitterion <=> L-cysteine zwitterion + O-succinyl-L-homoserinate(1-)  (intracellular)
   Genes: BURPS1710b_A2511 or MetaCyc_GBYB_2323_MONOMER
   KEGG R03260

30. L-Cysteine:oxygen oxidoreductase, EC 1.13.11.20
   H(+) + 3-sulfino-L-alanine <=> dioxygen + L-cysteine zwitterion  (intracellular)
   Genes: MetaCyc_GBYB_1507_MONOMER
   KEGG R00893

31. L-Methionine:oxygen oxidoreductase (deaminating), EC 1.4.3.2
   H2O + dioxygen + L-methionine zwitterion <=> NH4(+) + hydrogen peroxide + 4-methylthio-2-oxobutanoate  (intracellular)
   Genes: BURPS1710b_A1321 or BURPS1710b_A1919 or BURPS1710b_A2395
   KEGG R00648

32. L-Cystine L-Cysteine-lyase (deaminating), EC 4.4.1.1, 4.4.1.8
   H2O + L-cystine zwitterion <=> NH4(+) + pyruvate + 3-disulfanyl-L-alanine zwitterion  (intracellular)
   Genes: BURPS1710b_2323
   KEGG R02408

33. O-Succinyl-L-homoserine succinate-lyase (deaminating; 2-oxobutanoate-forming), EC 2.5.1.48, 4.2.99.9
   H(+) + H2O + O-succinyl-L-homoserinate(1-) <=> 2 H(+) + NH4(+) + 2-oxobutanoate + succinate(2-)  (intracellular)
   Genes: BURPS1710b_A2511
   KEGG R00999

34. L-methionine methanethiol-lyase (deaminating;2-oxobutanoate-forming), EC 4.4.1.11
   H2O + L-methionine zwitterion <=> NH4(+) + 2-oxobutanoate + methanethiol  (intracellular)
   Genes: MetaCyc_GBYB_6309_MONOMER
   KEGG R00654

35. Trimethylaminoacetate:L-homosysteine S-methyltransferase, EC 2.1.1.5
   homocysteine zwitterion + betaine <=> N,N-dimethylglycine zwitterion + L-methionine zwitterion  (intracellular)
   Genes: BURPS1710b_0594 or BURPS1710b_0595 or BURPS1710b_3029
   KEGG R02821

36. S-(5-deoxy-D-ribos-5-yl)-L-homocysteine homocysteine-lyase [(4S)-4,5-dihydroxypentan-2,3-dione-forming], EC 4.4.1.21
   homocysteine zwitterion + (S)-4,5-dihydroxypentane-2,3-dione <=> S-(5-deoxy-D-ribos-5-yl)-L-homocysteine zwitterion  (intracellular)
   KEGG R01291

37. S-Adenosyl-L-homocysteine homocysteinylribohydrolase, EC 3.2.2.9
   adenine + S-(5-deoxy-D-ribos-5-yl)-L-homocysteine zwitterion <=> S-adenosyl-L-homocysteine + H2O  (intracellular)
   Genes: BURPS1710b_1848 or MetaCyc_GBYB_1848_MONOMER
   KEGG R00194

38. ATP:L-aspartate 4-phosphotransferase, EC 2.7.2.4
   ATP + L-aspartate(1-) <=> 4-phosphonato-L-aspartic acid(2-) + ADP  (intracellular)
   Genes: BURPS1710b_2677 or MetaCyc_GBYB_2677_MONOMER
   KEGG R00480

39. Methylthioadenosine methylthioribohydrolase, EC 3.2.2.16, 3.2.2.9
   adenine + 5-S-methyl-5-thio-alpha-D-ribofuranose <=> 5'-S-methyl-5'-thioadenosine + H2O  (intracellular)
   Genes: BURPS1710b_1848
   KEGG R01401

40. 5-Methylthio-5-deoxy-D-ribose-1-phosphate ketol-isomerase, EC 5.3.1.23
   S-methyl-5-thio-alpha-D-ribose 1-phosphate(2-) <=> S-methyl-5-thio-D-ribulose 1-phosphate(2-)  (intracellular)
   KEGG R04420